# Cardiolipin Biosynthesis CL(10:0/i-17:0/22:0/25:0) (SMP0181962, PW183654)

Organism: Homo sapiens
Category: Metabolite Pathway / Metabolic

## Summary
Cardiolipin (CL) is an important component of the inner mitochondrial membrane where it constitutes about 20% of the total lipid composition. It is essential for the optimal function of numerous enzymes that are involved in mitochondrial energy metabolism (Wikipedia). Cardiolipin biosynthesis occurs mainly in the mitochondria, but there also exists an alternative synthesis route for CDP-diacylglycerol that takes place in the endoplasmic reticulum. This second route may supplement this pathway. All membrane-localized enzymes are coloured dark green in the image. First, dihydroxyacetone phosphate (or glycerone phosphate) from glycolysis is used by the cytosolic enzyme glycerol-3-phosphate dehydrogenase [NAD(+)] to synthesize sn-glycerol 3-phosphate. Second, the mitochondrial outer membrane enzyme glycerol-3-phosphate acyltransferase esterifies an acyl-group to the sn-1 position of sn-glycerol 3-phosphate to form 1-acyl-sn-glycerol 3-phosphate (lysophosphatidic acid or LPA). Third, the enzyme 1-acyl-sn-glycerol-3-phosphate acyltransferase converts LPA into phosphatidic acid (PA or 1,2-diacyl-sn-glycerol 3-phosphate) by esterifying an acyl-group to the sn-2 position of the glycerol backbone. PA is then transferred to the inner mitochondrial membrane to continue cardiolipin synthesis. Fourth, magnesium-dependent phosphatidate cytidylyltransferase catalyzes the conversion of PA into CDP-diacylglycerol. Fifth, CDP-diacylglycerol--glycerol-3-phosphate 3-phosphatidyltransferase synthesizes phosphatidylglycerophosphate (PGP). Sixth, phosphatidylglycerophosphatase and protein-tyrosine phosphatase dephosphorylates PGP to form phosphatidylglycerol (PG). Last, cardiolipin synthase catalyzes the synthesis of cardiolipin by transferring a phosphatidyl group from a second CDP-diacylglycerol to PG. It requires a divalent metal cation cofactor.

## Reactions among these elements
1. Dihydroxyacetone phosphate + NADH => Glycerol 3-phosphate + NAD; catalyst: Glycerol-3-phosphate dehydrogenase [NAD(+)], cytoplasmic (GPD1)
2. Decanoyl-CoA + Glycerol 3-phosphate => Coenzyme A + LysoPA(10:0/0:0); catalyst: Glycerol-3-phosphate acyltransferase (GPAM), glycerol-3-phosphate acyltransferase
3. LysoPA(10:0/0:0) + Isoheptadecanoyl-CoA => Coenzyme A + PA(10:0/i-17:0); catalyst: 1-Acyl-sn-glycerol-3-phosphate acyltransferase epsilon

## Proteins
Glycerol-3-phosphate dehydrogenase [NAD(+)], cytoplasmic (GPD1, P21695); 1-Acyl-sn-glycerol-3-phosphate acyltransferase epsilon (AGPAT5, Q9NUQ2); Phosphatidate cytidylyltransferase 2 (CDS2, O95674); CDP-diacylglycerol--glycerol-3-phosphate 3-phosphatidyltransferase, mitochondrial (PGS1, Q32NB8); Phosphatidylglycerophosphatase and protein-tyrosine phosphatase 1 (PTPMT1, Q8WUK0); Cardiolipin synthase (CRLS1, Q9UJA2); Glycerol-3-phosphate acyltransferase

## Genes in the diagram
GPAM

## Metabolites
CDP-DG(22:0/25:0); Coenzyme A; Cytidine monophosphate; Cytidine triphosphate; Decanoyl-CoA; Dihydroxyacetone phosphate; Glycerol 3-phosphate; Hydrogen Ion; Isoheptadecanoyl-CoA; LysoPA(10:0/0:0); NAD; NADH; PA(10:0/i-17:0); PG(16:0/16:0); Phosphate; Pyrophosphate; Water

## References
PMID 16678169, PMID 21173190, PMID 22409430, PMID 18238778, PMID 16460752, PMID 24549054, PMID 7772607, PMID 14702039, PMID 17974005